Cardiolipin Biosynthesis CL(12:0/a-13:0/i-18:0/i-24:0) (SMP0192047, PW193739)

Organism: Homo sapiens
Category: Metabolite Pathway / Metabolic

Description:
Cardiolipin (CL) is an important component of the inner mitochondrial membrane where it constitutes about 20% of the total lipid composition. It is essential for the optimal function of numerous enzymes that are involved in mitochondrial energy metabolism (Wikipedia). Cardiolipin biosynthesis occurs mainly in the mitochondria, but there also exists an alternative synthesis route for CDP-diacylglycerol that takes place in the endoplasmic reticulum. This second route may supplement this pathway. All membrane-localized enzymes are coloured dark green in the image. First, dihydroxyacetone phosphate (or glycerone phosphate) from glycolysis is used by the cytosolic enzyme glycerol-3-phosphate dehydrogenase [NAD(+)] to synthesize sn-glycerol 3-phosphate. Second, the mitochondrial outer membrane enzyme glycerol-3-phosphate acyltransferase esterifies an acyl-group to the sn-1 position of sn-glycerol 3-phosphate to form 1-acyl-sn-glycerol 3-phosphate (lysophosphatidic acid or LPA). Third, the enzyme 1-acyl-sn-glycerol-3-phosphate acyltransferase converts LPA into phosphatidic acid (PA or 1,2-diacyl-sn-glycerol 3-phosphate) by esterifying an acyl-group to the sn-2 position of the glycerol backbone. PA is then transferred to the inner mitochondrial membrane to continue cardiolipin synthesis. Fourth, magnesium-dependent phosphatidate cytidylyltransferase catalyzes the conversion of PA into CDP-diacylglycerol. Fifth, CDP-diacylglycerol--glycerol-3-phosphate 3-phosphatidyltransferase synthesizes phosphatidylglycerophosphate (PGP). Sixth, phosphatidylglycerophosphatase and protein-tyrosine phosphatase dephosphorylates PGP to form phosphatidylglycerol (PG). Last, cardiolipin synthase catalyzes the synthesis of cardiolipin by transferring a phosphatidyl group from a second CDP-diacylglycerol to PG. It requires a divalent metal cation cofactor.

Reactions among these elements:
1. Dihydroxyacetone phosphate + NADH => Glycerol 3-phosphate + NAD; enzyme: Glycerol-3-phosphate dehydrogenase [NAD(+)], cytoplasmic (GPD1)
2. Lauroyl-CoA + Glycerol 3-phosphate => Coenzyme A + LysoPA(12:0/0:0); enzyme: Glycerol-3-phosphate acyltransferase (GPAM), glycerol-3-phosphate acyltransferase

Proteins:
Glycerol-3-phosphate dehydrogenase [NAD(+)], cytoplasmic (GPD1, P21695); 1-Acyl-sn-glycerol-3-phosphate acyltransferase epsilon (AGPAT5, Q9NUQ2); Phosphatidate cytidylyltransferase 2 (CDS2, O95674); CDP-diacylglycerol--glycerol-3-phosphate 3-phosphatidyltransferase, mitochondrial (PGS1, Q32NB8); Phosphatidylglycerophosphatase and protein-tyrosine phosphatase 1 (PTPMT1, Q8WUK0); Cardiolipin synthase (CRLS1, Q9UJA2); Glycerol-3-phosphate acyltransferase

Genes in the diagram:
GPAM

Metabolites:
Anteisotridecanoyl-CoA; CDP-DG(i-18:0/i-24:0); Coenzyme A; Cytidine monophosphate; Cytidine triphosphate; Dihydroxyacetone phosphate; Glycerol 3-phosphate; Hydrogen Ion; Lauroyl-CoA; LysoPA(12:0/0:0); NAD; NADH; PG(16:0/16:0); Phosphate; Pyrophosphate; Water

References:
PMID 16678169, PMID 21173190, PMID 22409430, PMID 16460752, PMID 24549054, PMID 7772607, PMID 14702039, PMID 17974005